Oscillatoria-nigro-viridis (paromita98/RECONSTRUCTION-OF-GENOME-SCALE-METABOLIC-MODEL): 3,4,6-trichlorocatechol degradation
Organism: an organism or community that the file does not name
13 reactions and 4 genes.

1. 4-Carboxymethylenebut-2-en-4-olide lactonohydrolase, EC 3.1.1.45
   H2O + 4-Carboxymethylenebut-2-en-4-olide => H+ + Maleylacetate  (cytosol)
   Genes: NC_019729_1_5438954_5438160
   KEGG R03893; MetaNetX MNXR108508

2. 3-oxoadipate:NAD+ oxidoreductase, EC 1.3.1.32
   H+ + NADH + Maleylacetate => NAD + 3-Oxoadipate  (cytosol)
   Genes: NC_019729_1_153372_151996 or NC_019729_1_3263747_3262245 or NC_019729_1_976264_977718
   KEGG R02988; MetaNetX MNXR107871

3. 3-oxoadipate:NADP+ oxidoreductase, EC 1.3.1.32
   H+ + NADPH + Maleylacetate => NADP + 3-Oxoadipate  (cytosol)
   Genes: NC_019729_1_153372_151996 or NC_019729_1_3263747_3262245 or NC_019729_1_976264_977718
   KEGG R02989; MetaNetX MNXR107872

4. 5-fluoromuconolactone lactonohydrolase, EC 3.1.1.45
   H2O + 5-Fluoromuconolactone <=> 2 H+ + F- + Maleylacetate  (cytosol)
   Genes: NC_019729_1_5438954_5438160
   KEGG R08120; MetaNetX MNXR111699

5. 4-fluoromuconolactone lactonohydrolase, EC 3.1.1.45
   H2O + 4-Fluoromuconolactone <=> 2 H+ + F- + Maleylacetate  (cytosol)
   Genes: NC_019729_1_5438954_5438160
   KEGG R08121; MetaNetX MNXR111700

6. Protoanemonin lactonohydrolase, EC 3.1.1.45
   H2O + Protoanemonin => H+ + cis-Acetylacrylate  (cytosol)
   Genes: NC_019729_1_5438954_5438160
   KEGG R05510; MetaNetX MNXR109646

7. rxn03801, EC 3.1.1.45
   H2O + cis-2-Chlorodienelactone => H+ + 2-Chloromaleylacetate  (cytosol)
   Genes: NC_019729_1_5438954_5438160
   KEGG R05511; MetaNetX MNXR109647

8. 4-carboxymethylenebut-2-en-4-olide lactonohydrolase, EC 3.1.1.45
   H2O + 2,5-Dichloro-carboxymethylenebut-2-en-4-olide => H+ + 2,5-Dichloro-4-oxohex-2-enedioate  (cytosol)
   Genes: NC_019729_1_5438954_5438160
   KEGG R06835; MetaNetX MNXR110580

9. 4-carboxymethylenebut-2-en-4-olide lactonohydrolase, EC 3.1.1.45
   H2O + trans-4-Carboxymethylenebut-2-en-4-olide => H+ + Maleylacetate  (cytosol)
   Genes: NC_019729_1_5438954_5438160
   KEGG R06838; MetaNetX MNXR110582

10. 2,3,5-trichlorodienelactone lactonohydrolase, EC 3.1.1.45
   H2O + 2,3,5-Trichlorodienelactone => H+ + 2,3,5-Trichloromaleylacetate  (cytosol)
   Genes: NC_019729_1_5438954_5438160

11. dienelactone hydrolase, EC 3.1.1.45
   H2O + 3-Chloro-2-methyldienelactone => H+ + 3-Chloro-2-methylmaleylacetate  (cytosol)
   Genes: NC_019729_1_5438954_5438160

12. dienelactone hydrolase, EC 3.1.1.45
   H2O + 2-Chloro-5-methyl-cis-dienelactone => H+ + 2-Chloro-5-methylmaleylacetate  (cytosol)
   Genes: NC_019729_1_5438954_5438160

13. maleylacetate reductase, EC 1.3.1.32
   H+ + NADH + 5-Methylmaleylacetate => NAD + 2-Methyl-3-oxoadipate  (cytosol)
   Genes: NC_019729_1_153372_151996 or NC_019729_1_3263747_3262245 or NC_019729_1_976264_977718